A KEGG organism pathway
Organism: Pseudomonas sp. AN-1 (Prokaryotes > Bacteria > other Gammaproteobacteria > Pseudomonas)
Genes are placed on KEGG's reference pathway by orthology. The organism may not use every step.
Only part of this genome's gene assignments is listed here.

## Genes
  rplJ (SK095_16440): large subunit ribosomal protein L10 [K02864]
  rplK (SK095_16430): large subunit ribosomal protein L11 [K02867]
  rplN (SK095_16535): large subunit ribosomal protein L14 [K02874]
  rplO (SK095_16580): large subunit ribosomal protein L15 [K02876]
  rplP (SK095_16520): large subunit ribosomal protein L16 [K02878]
  rplR (SK095_16565): large subunit ribosomal protein L18 [K02881]
  rplT (SK095_07605): large subunit ribosomal protein L20 [K02887]
  rplU (SK095_12785): large subunit ribosomal protein L21 [K02888]
  rplW (SK095_16495): large subunit ribosomal protein L23 [K02892]
  rplX (SK095_16540): large subunit ribosomal protein L24 [K02895]
  rpmA (SK095_12780): large subunit ribosomal protein L27 [K02899]
  rpmB (SK095_15660): large subunit ribosomal protein L28 [K02902]
  rpmC (SK095_16525): large subunit ribosomal protein L29 [K02904]
  rplC (SK095_16485): large subunit ribosomal protein L3 [K02906]
  rpmD (SK095_16575): large subunit ribosomal protein L30 [K02907]
  rpmE (SK095_18320): large subunit ribosomal protein L31 [K02909]
  rpmG (SK095_15665): large subunit ribosomal protein L33 [K02913]
  rpmH (SK095_14950): 50S ribosomal protein L34 [K02914]
  rpmJ (SK095_16590): large subunit ribosomal protein L36 [K02919]
  rplE (SK095_16545): large subunit ribosomal protein L5 [K02931]
  rplI (SK095_11775): large subunit ribosomal protein L9 [K02939]
  rpsA (SK095_10675): small subunit ribosomal protein S1 [K02945]
  rpsL (SK095_16460): small subunit ribosomal protein S12 [K02950]
  rpsN (SK095_16550): small subunit ribosomal protein S14 [K02954]
  rpsQ (SK095_16530): small subunit ribosomal protein S17 [K02961]
  rpsR (SK095_11785): small subunit ribosomal protein S18 [K02963]
  rpsS (SK095_16505): small subunit ribosomal protein S19 [K02965]
  rpsB (SK095_00135): small subunit ribosomal protein S2 [K02967]
  rpsU (SK095_16125): small subunit ribosomal protein S21 [K02970]
  rpsD (SK095_16605): small subunit ribosomal protein S4 [K02986]
  rpsE (SK095_16570): small subunit ribosomal protein S5 [K02988]
  rpsF (SK095_11790): small subunit ribosomal protein S6 [K02990]
  rpsG (SK095_16465): small subunit ribosomal protein S7 [K02992]
  rpsH (SK095_16555): small subunit ribosomal protein S8 [K02994]
  rpsI (SK095_19545): small subunit ribosomal protein S9 [K02996]

The pathway described above: Ribosome - Pseudomonas sp. AN-1
KEGG pathway psao03010
Class: Genetic Information Processing > Translation
